One subsystem of AGORA2 Capnocytophaga sp oral taxon 332 str F0381, a genome-scale metabolic model of Capnocytophaga sp oral taxon 332 str F0381, version 2.01: 8 reactions and 6 genes.

1. DCMP Deaminase, EC 3.5.4.12
   dCMP + H2O + H+ ⇌ dUMP + Ammonium  (cytosol)
   Genes: HMPREF9075_RS10070
   Rhea 22927; KEGG R01663; MetaNetX MNXR97185

2. 5-Nucleotidase (dUMP), EC 3.1.3.5, 3.1.3.89
   dUMP + H2O → Deoxyuridine + phosphate  (cytosol)
   Genes: (HMPREF9075_RS07185 or HMPREF9075_RS07180) or HMPREF9075_RS02450
   Rhea 29358; KEGG R02102; MetaNetX MNXR102028

3. DUTP Diphosphatase, EC 3.6.1.-, 3.6.1.23, 3.6.1.9
   dUTP + H2O → dUMP + H+ + Diphosphate  (cytosol)
   Genes: HMPREF9075_RS09550
   Rhea 10251; KEGG R02100; MetaNetX MNXR97822

4. 5-Nucleotidase (dCMP), EC 3.1.3.5, 3.1.3.89
   dCMP + H2O → Deoxycytidine + phosphate  (cytosol)
   Genes: HMPREF9075_RS07185 or HMPREF9075_RS07180
   Rhea 29366; KEGG R01664; MetaNetX MNXR102033

5. 5-Nucleotidase (CMP), EC 3.1.3.5, 3.1.3.91
   CMP + H2O → Cytidine + phosphate  (cytosol)
   Genes: HMPREF9075_RS07180 or HMPREF9075_RS07185
   Rhea 29370; KEGG R00511; MetaNetX MNXR102034

6. 5-Nucleotidase (dTMP), EC 3.1.3.35, 3.1.3.5, 3.1.3.89
   dTMP + H2O → phosphate + Thymidine  (cytosol)
   Genes: HMPREF9075_RS07180 or HMPREF9075_RS07185
   Rhea 11083; KEGG R01569; MetaNetX MNXR102035

7. P1,P4-Bis(5-nucleosyl)-tetraphosphate nucleotidohydrolase, EC 3.6.1.17
   H2O + P1,P4-Bis(5-uridyl) tetraphosphate; UppppU ⇌ 2 H+ + UMP + UTP  (cytosol)
   Genes: HMPREF9075_RS07630
   MetaNetX MNXR73713

8. 5-Nucleotidase (UMP), EC 3.1.3.5
   H2O + UMP → phosphate + Uridine  (cytosol)
   Genes: HMPREF9075_RS07185 or HMPREF9075_RS07180
   Rhea 29362; KEGG R00963; MetaNetX MNXR102032

Genes: HMPREF9075_RS10070, HMPREF9075_RS09550, HMPREF9075_RS07185, HMPREF9075_RS07180, HMPREF9075_RS02450, HMPREF9075_RS07630

Subsystem: Pyrimidine catabolism